# Cardiolipin Biosynthesis CL(i-12:0/i-19:0/a-17:0/a-13:0)[rac] (SMP0470667)

Organism: Homo sapiens
Category: Metabolite Pathway / Metabolic

## Description
Cardiolipin (CL) is an important component of the inner mitochondrial membrane where it constitutes about 20% of the total lipid composition. It is essential for the optimal function of numerous enzymes that are involved in mitochondrial energy metabolism (Wikipedia). Cardiolipin biosynthesis occurs mainly in the mitochondria, but there also exists an alternative synthesis route for CDP-diacylglycerol that takes place in the endoplasmic reticulum. This second route may supplement this pathway. All membrane-localized enzymes are coloured dark green in the image. First, dihydroxyacetone phosphate (or glycerone phosphate) from glycolysis is used by the cytosolic enzyme glycerol-3-phosphate dehydrogenase [NAD(+)] to synthesize sn-glycerol 3-phosphate. Second, the mitochondrial outer membrane enzyme glycerol-3-phosphate acyltransferase esterifies an acyl-group to the sn-1 position of sn-glycerol 3-phosphate to form 1-acyl-sn-glycerol 3-phosphate (lysophosphatidic acid or LPA). Third, the enzyme 1-acyl-sn-glycerol-3-phosphate acyltransferase converts LPA into phosphatidic acid (PA or 1,2-diacyl-sn-glycerol 3-phosphate) by esterifying an acyl-group to the sn-2 position of the glycerol backbone. PA is then transferred to the inner mitochondrial membrane to continue cardiolipin synthesis. Fourth, magnesium-dependent phosphatidate cytidylyltransferase catalyzes the conversion of PA into CDP-diacylglycerol. Fifth, CDP-diacylglycerol--glycerol-3-phosphate 3-phosphatidyltransferase synthesizes phosphatidylglycerophosphate (PGP). Sixth, phosphatidylglycerophosphatase and protein-tyrosine phosphatase dephosphorylates PGP to form phosphatidylglycerol (PG). Last, cardiolipin synthase catalyzes the synthesis of cardiolipin by transferring a phosphatidyl group from a second CDP-diacylglycerol to PG. It requires a divalent metal cation cofactor.

## References
PMID 16678169, PMID 21173190, PMID 22409430, PMID 16460752, PMID 24549054, PMID 7772607, PMID 14702039, PMID 17974005